Pathway: Mismatch repair - Zymomonas mobilis subsp. mobilis ATCC 10988
KEGG pathway zmm03430
Organism: Zymomonas mobilis subsp. mobilis ATCC 10988 (Prokaryotes > Bacteria > Alphaproteobacteria > Zymomonas)
Derived from the reference map by orthology, which does not show that the pathway is active here.
Class: Genetic Information Processing > Replication and repair

Genes:
Zmob_1261: DNA mismatch repair protein MutS [K03555]
Zmob_0896: DNA mismatch repair protein MutL [K03572]
Zmob_1102: UvrD/REP helicase [K03657; EC 5.6.2.4]
Zmob_0854: exodeoxyribonuclease VII, large subunit [K03601; EC 3.1.11.6]
Zmob_0440: exodeoxyribonuclease VII, small subunit [K03602; EC 3.1.11.6]
Zmob_0105: single-stranded-DNA-specific exonuclease RecJ [K07462; EC 3.1.-.-]
Zmob_1587: single-strand binding protein [K03111]
Zmob_1590: DNA polymerase III, alpha subunit [K02337; EC 2.7.7.7]
Zmob_0327: DNA polymerase III, beta subunit [K02338; EC 2.7.7.7]
Zmob_0436: DNA polymerase III, subunits gamma and tau [K02343; EC 2.7.7.7]
Zmob_1676: DNA polymerase III, delta subunit [K02340; EC 2.7.7.7]
Zmob_0229: DNA-directed DNA polymerase [K02341; EC 2.7.7.7]
Zmob_0766: DNA polymerase III, epsilon subunit [K02342; EC 2.7.7.7]
Zmob_0041: DNA polymerase III chi subunit HolC [K02339; EC 2.7.7.7]
Zmob_0906: DNA ligase, NAD-dependent [K01972; EC 6.5.1.2]
